One subsystem of filtered-Reactions.tbl (DriesClose/Validation-PaRMMoSaHN), a genome-scale metabolic model of an organism or community that the file does not name: 5 reactions and 1 gene.

1. trans-4-Hydroxy-L-proline:NAD+ 5-oxidoreductase, EC 1.5.1.2
   NAD + trans-4-Hydroxy-L-proline -> 2 H+ + NADH + 3-Hydroxy-L-1-pyrroline-5-carboxylate  (cytosol)
   Genes: KMAKEL_04860

2. trans-4-Hydroxy-L-proline:NADP+ 5-oxidoreductase, EC 1.5.1.2
   NADP + trans-4-Hydroxy-L-proline -> 2 H+ + NADPH + 3-Hydroxy-L-1-pyrroline-5-carboxylate  (cytosol)
   Genes: KMAKEL_04860

3. L-Proline:NAD+ 5-oxidoreductase, EC 1.5.1.2
   2 H+ + NADH + 1-Pyrroline-5-carboxylate -> NAD + L-Proline  (cytosol)
   Genes: KMAKEL_04860

4. proline oxidase, EC 1.5.1.2
   L-Proline + Ubiquinone-8 -> H+ + 1-Pyrroline-5-carboxylate + Ubiquinol-8  (cytosol)
   Genes: KMAKEL_04860

5. L-Proline:NADP+ 5-oxidoreductase, EC 1.5.1.2
   2 H+ + NADPH + 1-Pyrroline-5-carboxylate -> NADP + L-Proline  (cytosol)
   Genes: KMAKEL_04860

Subsystem: L-proline biosynthesis III